Organism: Bos taurus
Category: Metabolite Pathway / Metabolic
Propagated by homology from SMP0018060

Description:
A triglyceride (TG, triacylglycerol, TAG, or triacylglyceride) is an ester derived from glycerol and three fatty acids. Triglycerides are the main constituents of body fat in humans and other animals, as well as vegetable fat. They are also present in the blood to enable the bidirectional transference of adipose fat and blood glucose from the liver, and are a major component of human skin oils. (Wikipedia) De novo biosynthesis of triglycerides is also known as the phosphatidic acid pathway, and it is mainly associated with the liver and adipose tissue. All membrane-localized enzymes are coloured dark green in the image. First, dihydroxyacetone phosphate (or glycerone phosphate) from glycolysis is used by the cytosolic enzyme glycerol-3-phosphate dehydrogenase [NAD(+)] to synthesize sn-glycerol 3-phosphate. Second, the mitochondrial outer membrane enzyme glycerol-3-phosphate acyltransferase esterifies an acyl-group to the sn-1 position of sn-glycerol 3-phosphate to form 1-acyl-sn-glycerol 3-phosphate (lysophosphatidic acid or LPA). The next three steps are localized to the endoplasmic reticulum membrane. The enzyme 1-acyl-sn-glycerol-3-phosphate acyltransferase converts LPA into phosphatidic acid (1,2-diacyl-sn-glycerol 3-phosphate) by esterifying an acyl-group to the sn-2 position of the glycerol backbone. Next, magnesium-dependent phosphatidate phosphatase catalyzes the conversion of phosphatidic acid into diacylglycerol. Last, the enzyme diacylglycerol O-acyltransferase synthesizes triacylglycerol from diacylglycerol and a fatty acyl-CoA.

Reactions among these elements:
1. Dihydroxyacetone phosphate + NADH => Glycerol 3-phosphate + NAD; catalyst: Glycerol-3-phosphate dehydrogenase [NAD(+)], cytoplasmic (GPD1)
2. LysoPA(16:0/0:0) + Adrenoyl-CoA => Coenzyme A + PA(16:0/22:4(7Z,10Z,13Z,16Z)); catalyst: 1-Acyl-sn-glycerol-3-phosphate acyltransferase (AGPAT1)
3. PA(16:0/22:4(7Z,10Z,13Z,16Z)) + Water => DG(16:0/22:4(7Z,10Z,13Z,16Z)/0:0) + Phosphate; catalyst: Phosphatidate phosphatase
4. DG(16:0/22:4(7Z,10Z,13Z,16Z)/0:0) + Arachidonyl-CoA => TG(16:0/22:4(7Z,10Z,13Z,16Z)/20:4(5Z,8Z,11Z,14Z)) + Coenzyme A; catalyst: Diacylglycerol O-acyltransferase

Proteins:
Glycerol-3-phosphate dehydrogenase [NAD(+)], cytoplasmic (GPD1, Q5EA88)

Metabolites:
Adrenoyl-CoA; Arachidonyl-CoA; Coenzyme A; DG(16:0/22:4(7Z,10Z,13Z,16Z)/0:0); Dihydroxyacetone phosphate; Glycerol 3-phosphate; Hydrogen Ion; LysoPA(16:0/0:0); NAD; NADH; PA(16:0/22:4(7Z,10Z,13Z,16Z)); Phosphate; TG(16:0/22:4(7Z,10Z,13Z,16Z)/20:4(5Z,8Z,11Z,14Z)); Water

References:
PMID 16305752, PMID 16276094, PMID 11860120, PMID 19393038, PMID 11827942, PMID 12077321

Pathway: De Novo Triacylglycerol Biosynthesis TG(16:0/22:4(7Z,10Z,13Z,16Z)/20:4(5Z,8Z,11Z,14Z)) (SMP0152046, PW153715)